Organism: Saccharomyces cerevisiae
Category: Metabolite Pathway / Metabolic

## Summary
The biosynthesis of cardiolipin (CL) begins in the endoplasmic reticulum. Glycerone phosphate interacts with an NADPH resulting in the release of NADP and glycerol 3-phosphate. Glycerol 3-phosphate reacts with glycerol-3-phosphate O-acyltransferase resulting in the release of 1-acyl-sn-glycerol 3-phosphate (lysophosphatidic acid or LysoPA). The resulting compound reacts with an acyl-CoA via lysophosphatidate acyltransferase, resulting in the release of a phosphatidic acid (PA or 1,2-diacyl-sn-glycerol 3-phosphate). Phosphatidic acid is transported to the mitochondrial outer membrane. Once in, it gets transported into the mitochondrial inner membrane. The phosphatidic acid reacts with cytidine triphosphate through a phosphatidate cytidyltransferase resulting in the release of a CDP-diacylglycerol (CDP-DG). The resulting compound reacts with a glycerol 3-phosphate through a CDP-diacylglycerol-glycerol-3-phosphate 3-phosphatidyltransferase resulting in the release of cytidine monophosphate and phosphatidylglycerophosphate (PGP). PGP reacts with phosphatidylglycerophosphatase GEP4 resulting in the release of phosphatidylglycerol (PG). PG reacts with a CDP-DG through a cardiolipin synthase resulting in the release of CL and cytidine monophosphate. Cardiolipin remodelling begins with the removal of an acyl chain to form 1-monolysocardiolipin (1-MLCL) via the lipase Cld1p. This is followed by the enzyme Taz1p transferring an acyl chain from a phospholipid (e.g. phosphatidylcholine) to reform cardiolipin.

## Steps
1. Hydrogen Ion + Glycerone phosphate + NADPH => NADP + Glycerol 3-phosphate
2. (2E)-Hexadecenoyl-CoA + Glycerol 3-phosphate => Coenzyme A + 1-palmitoylglycerol 3-phosphate; catalysed by Glycerol-3-phosphate O-acyltransferase (GPT2, SCT1)
3. Palmityl-CoA + 1-palmitoylglycerol 3-phosphate => Coenzyme A + PA(14:0/14:1(11Z)); catalysed by oleoyl-CoA: lysophosphatidate acyltransferase (LOA1, ALE1, TGL4, SLC1, TGL5)
4. Transport: PA(14:0/14:1(11Z)) [Mitochondrial Outer Membrane] => PA(14:0/14:1(11Z)) [Inner Membrane]; transporter: Ups1/Mdm35p heterodimer (UPS1, MDM35)
5. Transport: PA(14:0/14:1(11Z)) [Endoplasmic Reticulum] => PA(14:0/14:1(11Z)) [Mitochondrial Outer Membrane]; transporter: ERMES COMPLEX (MMM1, MDM12, MDM10, MDM34)
6. PA(14:0/14:1(11Z)) + Cytidine triphosphate + Hydrogen Ion => CDP-DG(14:0/14:1(11Z)) + Pyrophosphate; catalysed by Phosphatidate cytidylyltransferase (CDS1, TAM41); EC 2.7.7.41
7. CDP-DG(14:0/14:1(11Z)) + Glycerol 3-phosphate => Cytidine monophosphate + PGP(16:0/16:0) + Hydrogen Ion; catalysed by CDP-diacylglycerol--glycerol-3-phosphate 3-phosphatidyltransferase (PGS1); EC 2.7.8.5
8. Water + PGP(16:0/16:0) => PG(16:0/16:0) + Phosphate; catalysed by Phosphatidylglycerophosphatase GEP4, mitochondrial (GEP4); EC 3.1.3.27
9. CDP-DG(15:1(11Z)/23:1(11Z)) + PG(16:0/16:0) => Cytidine monophosphate + Hydrogen Ion + CL(14:0/14:1(11Z)/15:1(11Z)/23:1(11Z)); catalysed by Cardiolipin synthase (CMP-forming) (CRD1); EC 2.7.8.41
10. CL(14:0/14:1(11Z)/15:1(11Z)/23:1(11Z)) => CL(14:0/14:1(11Z)/15:1(11Z)/23:1(11Z)) (the change is not specified)
11. CL(14:0/14:1(11Z)/15:1(11Z)/23:1(11Z)) => 1-MLCL(0:0/16:0/16:0/16:0); catalysed by lipase Cldp1 (CENPK1137D_3078)
12. 1-MLCL(0:0/16:0/16:0/16:0) => 2-MLCL(16:0/16:0/16:0/0:0)
13. 2-MLCL(16:0/16:0/16:0/0:0) => 2-MLCL(16:0/16:0/16:0/0:0) (the change is not specified)
14. 2-MLCL(16:0/16:0/16:0/0:0) => CL(14:0/14:1(11Z)/15:1(11Z)/23:1(11Z)); catalysed by transacylase Taz1p (CENPK1137D_1833)

## Proteins
Glycerol-3-phosphate O-acyltransferase 2 (GPT2, P36148); Glycerol-3-phosphate O-acyltransferase 1 (SCT1, P32784); acyl-CoA:lyso-phospholipid acyltransferase (ALE1, Q08548); Probable 1-acyl-sn-glycerol-3-phosphate acyltransferase (SLC1, P33333); Lipase 4 (TGL4, P36165); Lysophosphatidic acid:oleoyl-CoA acyltransferase 1 (LOA1, Q06508); Lipase 5 (TGL5, Q12043); CDP-diacylglycerol--glycerol-3-phosphate 3-phosphatidyltransferase (PGS1, P25578); Phosphatidate cytidylyltransferase, mitochondrial (TAM41, P53230); Phosphatidylglycerophosphatase GEP4, mitochondrial (GEP4, P38812); Protein UPS1, mitochondrial (UPS1, Q05776); Mitochondrial distribution and morphology protein 34 (MDM34, P53083); Phosphatidate cytidylyltransferase (CDS1, P38221); Mitochondrial distribution and morphology protein 35 (MDM35, O60200); Maintenance of mitochondrial morphology protein 1 (MMM1, P41800); Mitochondrial distribution and morphology protein 10 (MDM10, P18409); Mitochondrial distribution and morphology protein 12 (MDM12, Q92328); Cardiolipin synthase (CMP-forming) (CRD1, Q07560); lipase Cldp1 (CENPK1137D_3078, N1P9W4); transacylase Taz1p (CENPK1137D_1833, N1NWI7)

## Metabolites
(2E)-Hexadecenoyl-CoA; 1-MLCL(0:0/16:0/16:0/16:0); 1-palmitoylglycerol 3-phosphate; 2-MLCL(16:0/16:0/16:0/0:0); CDP-DG(14:0/14:1(11Z)); CDP-DG(15:1(11Z)/23:1(11Z)); CL(14:0/14:1(11Z)/15:1(11Z)/23:1(11Z)); Coenzyme A; Cytidine monophosphate; Cytidine triphosphate; Glycerol 3-phosphate; Glycerone phosphate; Hydrogen Ion; NADP; NADPH; PA(14:0/14:1(11Z)); PG(16:0/16:0); PGP(16:0/16:0); Palmityl-CoA; Phosphate; Pyrophosphate; Water

## References
PMID 8196651, PMID 7961476, PMID 15210723, PMID 7476212, PMID 8789261, PMID 9169874, PMID 11544256, PMID 8196765, PMID 24374639, PMID 7608137, PMID 1332308, PMID 8972579, PMID 8203164

Pathway: Cardiolipin Biosynthesis CL(14:0/14:1(11Z)/15:1(11Z)/23:1(11Z)) (SMP0007459, PW008317)